MEint1363 (joshamilton/Hamilton_acI_2017): Lysine biosynthesis
Organism: an organism or community that the file does not name
4 reactions and 5 genes.
The model file names no subsystems; reactions are grouped by the subsystem or pathway that their identifiers have in BiGG, VMH, KEGG or MetaCyc, so a group may be only a fragment of its pathway.

- LL-2,6-Diaminopimelate ⇌ meso-2,6-Diaminopimelate in the cytosol. LL-2,6-Diaminoheptanedioate 2-epimerase (EC 5.1.1.7), encoded by MEint1363_CDS_1103.
- meso-2,6-Diaminopimelate + UDP-N-acetylmuramoyl-L-alanyl-D-glutamate → UDP-N-acetylmuramoyl-L-alanyl-D-gamma-glutamyl-meso-2-6-diaminopimelate in the cytosol. UDP-N-acetylmuramoyl-L-alanyl-D-glutamate:meso-2,6- (EC 6.3.2.13), encoded by MEint1363_CDS_1629.
- meso-2,6-Diaminopimelate → L-Lysine in the cytosol. meso-2,6-Diaminoheptanedioate carboxy-lyase (EC 4.1.1.20), encoded by MEint1363_CDS_1859 or MEint1363_CDS_1090.
- N-Succinyl-L-2-amino-6-oxopimelate → Succinyl-CoA + tetrahydrodipicolinate in the cytosol. Succinyl-CoA:2,3,4,5-tetrahydropyridine-2,6-dicarboxylate (EC 2.3.1.117), encoded by MEint1363_CDS_979.

Genes: MEint1363_CDS_1103, MEint1363_CDS_1629, MEint1363_CDS_1859, MEint1363_CDS_1090, MEint1363_CDS_979